Cysteine and methionine metabolism in Streptococcus suis BM407
Subsystem of 568814.3 (emmamglass/PATHGENN), a genome-scale metabolic model of Streptococcus suis BM407. It holds 26 reactions and 29 genes.
The model file names no subsystems; reactions are grouped by the subsystem or pathway that their identifiers have in BiGG, VMH, KEGG or MetaCyc, so a group may be only a fragment of its pathway.
Gene identifiers with a prefix, such as tta:Theth_1508, appear to be sequence matches in KEGG and can belong to other species.

1. L-Cystine L-Cysteine-Lyase (Deaminating) (rxn01735_c), EC 4.4.1.1, 4.4.1.8
   L-Cystine + H2O ⇌ Thiocysteine + NH3 + Pyruvate  (cytosol)
   Genes: tta:Theth_1508 or ssb:SSUBM407_1452

2. L-Serine hydro-lyase (deaminating) (rxn00426_c), EC 4.3.1.17
   L-Serine ⇌ Dehydroalanine + H2O  (cytosol)
   Genes: ssb:SSUBM407_2014 or ssb:SSUBM407_2013

3. Serine Acetyltransferase (rxn27109_c), EC 2.3.1.30
   Acetyl-CoA + L-Serine ⇌ CoA + O-Acetyl-L-serine  (cytosol)
   Genes: mpl:Mpal_1220 or sxy:BE24_12200 or ssb:SSUBM407_1791

4. Cysteine Synthase (rxn32343_c), EC 2.5.1.47, 2.5.1.65
   H2S + O-Acetyl-L-serine → Acetate + L-Cysteine  (cytosol)
   Genes: ssb:SSUBM407_0379

5. L-Cysteine Hydrogen-Sulfide-Lyase (Deaminating; Pyruvate-Forming) (rxn33352_c), EC 4.1.99.1, 4.4.1.1, 4.4.1.28
   H2O + L-Cysteine → NH3 + Pyruvate + H+ + H2S  (cytosol)
   Genes: tta:Theth_1508 or ssb:SSUBM407_1452

6. O-Acetyl-L-Homoserine:Hydrogen Sulfide S-(3-Amino-3-Carboxypropyl)Transferase (rxn35281_c), EC 2.5.1.49, 4.2.99.10
   O-Acetyl-L-homoserine + H2S → Acetate + Homocysteine  (cytosol)
   Genes: mgy:MGMSRv2__0393 or ssb:SSUBM407_0892

7. 5-Methyltetrahydropteroyltriglutamate---Homocysteine S-Methyltransferase (rxn35284_c), EC 2.1.1.14
   Homocysteine + 5-Methyltetrahydropteroyltri-L-glutamate → Tetrahydropteroyltri-L-glutamate + L-Methionine  (cytosol)
   Genes: ssb:SSUBM407_0638 or ssb:SSUBM407_1653

8. L-methionine:oxidized-thioredoxin S-oxidoreductase (rxn06077_c), EC 1.8.4.13, 1.8.4.14
   L-Methionine + trdox + H2O ⇌ L-Methionine S-oxide + trdrd  (cytosol)
   Genes: ssb:SSUBM407_1518

9. 2-keto-4-methylthiobutyrate transamination (rxn32249_c), EC 2.6.1.5, 2.6.1.57
   4-methylthio 2-oxobutyrate + L-Glutamate ⇌ 2-Oxoglutarate + L-Methionine  (cytosol)
   Genes: mdv:C5Q96_00430

10. L-Cysteate:2-oxoglutarate aminotransferase (rxn33740_c), EC 2.6.1.1
   L-Cysteate + 2-Oxoglutarate ⇌ 3-Sulfopyruvate + L-Glutamate  (cytosol)
   Genes: taa:NMY3_02534

11. 3-Sulfino-L-Alanine:2-Oxoglutarate Aminotransferase (rxn33295_c), EC 2.6.1.1
   3-Sulfinoalanine + 2-Oxoglutarate ⇌ 3-Sulfinopyruvate + L-Glutamate  (cytosol)
   Genes: taa:NMY3_02534

12. CGT (rxn34671_c), EC 2.6.1.1, 2.6.1.3
   Mercaptopyruvate + L-Glutamate ⇌ 2-Oxoglutarate + L-Cysteine  (cytosol)
   Genes: taa:NMY3_02534

13. O-Acetyl-L-Homoserine Succinate-Lyase (Adding Cysteine) (rxn33298_c), EC 2.5.1.48
   L-Cysteine + O-Acetyl-L-homoserine → Acetate + H+ + Cystathionine  (cytosol)
   Genes: ssb:SSUBM407_1453

14. O-Succinylhomoserine (Thiol)-Lyase (rxn28045_c), EC 2.5.1.48, 4.2.99.9
   L-Cysteine + O-Succinyl-L-homoserine → Succinate + H+ + (2R)-2-azaniumyl-4-{[(2R)-2-azaniumyl-2-carboxylatoethyl]sulfanyl}butanoate  (cytosol)
   Genes: ssb:SSUBM407_1453

15. Beta-cystathionase (rxn30634_c), EC 4.4.1.8
   (2R)-2-azaniumyl-4-{[(2R)-2-azaniumyl-2-carboxylatoethyl]sulfanyl}butanoate + H2O → NH3 + Pyruvate + Homocysteine  (cytosol)
   Genes: tta:Theth_1508 or ssb:SSUBM407_1452

16. 5-Methyltetrahydrofolate:L-homocysteine S-methyltransferase (rxn35345_c), EC 2.1.1.13
   Homocysteine + 5-Methyltetrahydrofolate ⇌ L-Methionine + Tetrahydrofolate  (cytosol)
   Genes: daa:AKL17_2636

17. Methionine Adenosyltransferase (rxn28979_c), EC 2.5.1.6
   H2O + ATP + L-Methionine → Phosphate + PPi + S-Adenosyl-L-methionine + H+  (cytosol)
   Genes: ssb:SSUBM407_1511

18. DNA (cytosine-5-)-methyltransferase (rxn35283_c), EC 2.1.1.37
   DNA cytosine + S-Adenosyl-L-methionine ⇌ DNA 5-methylcytosine + S-Adenosyl-homocysteine + H+  (cytosol)
   Genes: ssb:SSUBM407_0935 or leq:BCB68_09495 or hpys:HPSA20_0063 or ssb:SSUBM407_0458 or ank:AnaeK_3948 or hpp:HPP12_0048

19. S-Adenosyl-L-homocysteine homocysteinylribohydrolase (rxn00143_c), EC 3.2.2.9
   H2O + S-Adenosyl-homocysteine ⇌ S-Ribosylhomocysteine + Adenine  (cytosol)
   Genes: ssb:SSUBM407_1471

20. 5'-methylthioadenosine nucleosidase (rxn30734_c), EC 3.2.2.16, 3.2.2.9
   5-Methylthioadenosine + H2O ⇌ 5-Methylthio-D-ribose + Adenine  (cytosol)
   Genes: ssb:SSUBM407_1471

21. S-(5-deoxy-D-ribos-5-yl)-L-homocysteine homocysteine-lyase[(4S)-4,5-dihydroxypentan-2,3-dione-forming] (rxn14169_c), EC 4.4.1.21
   S-Ribosylhomocysteine → N-(3-Oxododecanoyl)homoserine lactone + Homocysteine  (cytosol)
   Genes: ssb:SSUBM407_0365

22. S-Adenosyl-L-methionine:L-homocysteine S-methyltransferase (rxn00452_c), EC 2.1.1.10
   S-Adenosyl-L-methionine + Homocysteine → S-Adenosyl-homocysteine + L-Methionine + H+  (cytosol)
   Genes: ssb:SSUBM407_1883

23. Homoserine O-Succinyltransferase (rxn33981_c), EC 2.3.1.46
   Succinyl-CoA + L-Homoserine → CoA + O-Succinyl-L-homoserine  (cytosol)
   Genes: ssb:SSUBM407_0651

24. METBALT-RXN (rxn27994_c), EC 2.5.1.48, 4.3.1.-
   O-Succinyl-L-homoserine + H2O → NH3 + Succinate + H+ + 2-Oxobutyrate  (cytosol)
   Genes: ssb:SSUBM407_1453

25. Acetyl-CoA:L-homoserine O-acetyltransferase (rxn01303_c), EC 2.3.1.31
   Acetyl-CoA + L-Homoserine → CoA + O-Acetyl-L-homoserine  (cytosol)
   Genes: ssb:SSUBM407_0651

26. 3-Mercaptolactate:NAD+ oxidoreductase (rxn02228_c), EC 1.1.1.27
   3-Mercaptolactate + NAD ⇌ NADH + H+ + Mercaptopyruvate  (cytosol)
   Genes: ssb:SSUBM407_0854

Genes: ssb:SSUBM407_1518, mdv:C5Q96_00430, ssb:SSUBM407_0638, ssb:SSUBM407_1653, ssb:SSUBM407_0935, leq:BCB68_09495, hpys:HPSA20_0063, ssb:SSUBM407_0458, ank:AnaeK_3948, hpp:HPP12_0048, ssb:SSUBM407_0365, ssb:SSUBM407_0379, ssb:SSUBM407_1511, tta:Theth_1508, ssb:SSUBM407_1452, ssb:SSUBM407_2014, ssb:SSUBM407_2013, daa:AKL17_2636, mpl:Mpal_1220, sxy:BE24_12200, ssb:SSUBM407_1791, mgy:MGMSRv2__0393, ssb:SSUBM407_0892, ssb:SSUBM407_1453, ssb:SSUBM407_0651, taa:NMY3_02534, ssb:SSUBM407_1471, ssb:SSUBM407_1883, ssb:SSUBM407_0854